Pathway: Carbon fixation pathways in prokaryotes - Synechocystis sp. IPPAS B-1465
KEGG pathway syo00720
Organism: Synechocystis sp. IPPAS B-1465 (Prokaryotes > Bacteria > Cyanobacteriota > Synechocystis)
Genes are placed on KEGG's reference pathway by orthology. The organism may not use every step.
Class: Metabolism > Energy metabolism

## Phosphate acetyltransferase-acetate kinase pathway, acetyl-CoA => acetate (module M00579, complete in this genome)
1. Acetyl-CoA <=> Acetyl phosphate. Acetyl-CoA + Orthophosphate <=> CoA + Acetyl phosphate (R00230, EC 2.3.1.8). Catalysed by phosphate acetyltransferase: C7I86_05865.
2. Acetyl phosphate <=> Acetate. ATP + Acetate <=> ADP + Acetyl phosphate (R00315, EC 2.7.2.1). Catalysed by acetate kinase: C7I86_03170.

## Reductive citrate cycle (Arnon-Buchanan cycle) (module M00173, partly present)
1. Acetyl-CoA => Pyruvate. 2 Reduced ferredoxin + Acetyl-CoA + CO2 + 2 H+ <=> 2 Oxidized ferredoxin + Pyruvate + CoA (R01196, EC 1.2.7.1). Catalysed by pyruvate-ferredoxin/flavodoxin oxidoreductase: nifJ (C7I86_14685). Alternatively: Pyruvate + CoA + Oxidized flavodoxin <=> Acetyl-CoA + CO2 + Reduced flavodoxin (R10866, EC 1.2.8.1). Catalysed by pyruvate-ferredoxin/flavodoxin oxidoreductase: nifJ.
2. Pyruvate => Phosphoenolpyruvate. ATP + Pyruvate + H2O <=> AMP + Phosphoenolpyruvate + Orthophosphate (R00199, EC 2.7.9.2). Catalysed by pyruvate, water dikinase: C7I86_14150.
3. Phosphoenolpyruvate => Oxaloacetate. Orthophosphate + Oxaloacetate <=> H2O + Phosphoenolpyruvate + CO2 (R00345, EC 4.1.1.31). Catalysed by phosphoenolpyruvate carboxylase: C7I86_09470.
4. Oxaloacetate => (S)-Malate. (S)-Malate + NAD+ <=> Oxaloacetate + NADH + H+ (R00342, EC 1.1.1.37). Catalysed by malate dehydrogenase: mdh (C7I86_13125).
5. (S)-Malate <=> Fumarate. (S)-Malate <=> Fumarate + H2O (R01082, EC 4.2.1.2). Catalysed by fumarate hydratase, class II: fumC (C7I86_11675).
6. Fumarate <=> Succinate. Quinone + Succinate <=> Hydroquinone + Fumarate (R02164, EC 1.3.5.1). Catalysed by succinate dehydrogenase flavoprotein subunit: C7I86_04875; succinate dehydrogenase iron-sulfur subunit: C7I86_06190, C7I86_13460; succinate dehydrogenase cytochrome b subunit: C7I86_12855.
7. Succinate => Succinyl-CoA. ATP + Succinate + CoA <=> ADP + Orthophosphate + Succinyl-CoA (R00405, EC 6.2.1.5). Catalysed by succinyl-CoA synthetase alpha subunit: C7I86_09405; succinyl-CoA synthetase beta subunit: C7I86_01925.
8. Succinyl-CoA => 2-Oxoglutarate. Reaction R01197. No gene is listed for this step.
9. 2-Oxoglutarate => Isocitrate. Isocitrate + NADP+ <=> 2-Oxoglutarate + CO2 + NADPH + H+ (R00267, EC 1.1.1.42). Catalysed by isocitrate dehydrogenase: C7I86_01355.
10. Isocitrate => cis-Aconitate. Isocitrate <=> cis-Aconitate + H2O (R01900, EC 4.2.1.3). Catalysed by aconitate hydratase 2 / 2-methylisocitrate dehydratase: acnB (C7I86_15625).
11. cis-Aconitate => Citrate. Citrate <=> cis-Aconitate + H2O (R01325, EC 4.2.1.3). Catalysed by aconitate hydratase 2 / 2-methylisocitrate dehydratase: acnB.
12. Citrate => (3S)-Citryl-CoA. Reaction R01322. No gene is listed for this step.
13. (3S)-Citryl-CoA => Oxaloacetate + Acetyl-CoA. Reaction R00354. No gene is listed for this step.

## Further reactions
Acetyl-CoA => Malonyl-CoA. ATP + Acetyl-CoA + HCO3- <=> ADP + Orthophosphate + Malonyl-CoA (R00742, EC 6.4.1.2). Catalysed by acetyl-CoA carboxylase, biotin carboxylase subunit: accC (C7I86_12210); acetyl-CoA carboxylase carboxyl transferase subunit alpha: C7I86_15975; acetyl-CoA carboxylase carboxyl transferase subunit beta: C7I86_11110; acetyl-CoA carboxylase biotin carboxyl carrier protein: C7I86_11950.
Acetoacetyl-CoA => Acetyl-CoA. 2 Acetyl-CoA <=> CoA + Acetoacetyl-CoA (R00238, EC 2.3.1.9). Catalysed by acetyl-CoA C-acetyltransferase: C7I86_06765.
10-Formyltetrahydrofolate => 5,10-Methenyltetrahydrofolate. 5,10-Methenyltetrahydrofolate + H2O <=> 10-Formyltetrahydrofolate + H+ (R01655, EC 3.5.4.9). Catalysed by methylenetetrahydrofolate dehydrogenase (NADP+) / methenyltetrahydrofolate cyclohydrolase: C7I86_11355.
5,10-Methenyltetrahydrofolate => 5,10-Methylenetetrahydrofolate. 5,10-Methylenetetrahydrofolate + NADP+ <=> 5,10-Methenyltetrahydrofolate + NADPH (R01220, EC 1.5.1.5). Catalysed by methylenetetrahydrofolate dehydrogenase (NADP+) / methenyltetrahydrofolate cyclohydrolase: C7I86_11355.
5,10-Methylenetetrahydrofolate => 5-Methyltetrahydrofolate. 5-Methyltetrahydrofolate + NAD+ <=> 5,10-Methylenetetrahydrofolate + NADH + H+ (R07168, EC 1.5.1.54). Catalysed by methylenetetrahydrofolate reductase (NADH): C7I86_05950.
Acetate => Acetyl-CoA. ATP + Acetate + CoA <=> AMP + Diphosphate + Acetyl-CoA (R00235, EC 6.2.1.1). Catalysed by acetyl-CoA synthetase: acs (C7I86_13275).

## Modules complete in this genome
Phosphate acetyltransferase-acetate kinase pathway, acetyl-CoA => acetate (M00579)
